Aminobenzoate degradation in Akkermansia muciniphila
Subsystem of 239935.2189 (emmamglass/ProbioticsAndWomensHealth), a genome-scale metabolic model of Akkermansia muciniphila. It holds 3 reactions and 3 genes.
The model file names no subsystems; reactions are grouped by the subsystem or pathway that their identifiers have in BiGG, VMH, KEGG or MetaCyc, so a group may be only a fragment of its pathway.
Identifiers like lagg:B0E33_10030 are KEGG genes, often of other species, which seem to stand in for this genome's matching genes.

- Benzamide + H2O → Benzoate + NH3 in the cytosol. Acylamide aminohydrolase (EC 3.5.1.4), encoded by lagg:B0E33_10030 or vei:Veis_0353.
- Benzoyl phosphate + H2O → Phosphate + H+ + Benzoate in the cytosol. Benzoyl phosphate phosphohydrolase (EC 3.6.1.7), encoded by pecq:AD017_30410.
- Anthranilate + NADH + O2 + 3 H+ → NAD + CO2 + NH3 + Catechol in the cytosol. Anthranilate,Nadh:Oxygen Oxidoreductase (1,2-Hydroxylating, Deaminating, Decarboxylating) (EC 1.14.12.1), no gene assigned.

Genes: lagg:B0E33_10030, vei:Veis_0353, pecq:AD017_30410